pyridoxal 5'-phosphate salvage II (plants) in an organism or community that the file does not name
Subsystem of BPE_RA8 (Devlin-Moyer/macaw), a genome-scale metabolic model of an organism or community that the file does not name. It holds 5 reactions and 2 genes.

1. pyridoxal kinase (PYRIDOXKIN-RXN), EC 2.7.1.35
   ATP + pyridoxal => ADP + H+ + pyridoxal 5'-phosphate  (system)
   Genes: BP1321

2. pyridoxine kinase;pyridoxal kinase (PNKIN-RXN), EC 2.7.1.35
   ATP + pyridoxine => ADP + H+ + pyridoxine 5'-phosphate  (system)
   Genes: BP1321

3. pyridoxine 5'-phosphate oxidase I;pyridoxine 5'-phosphate oxidase II;pyridoxine-5'-phosphate oxidase (PNPOXI-RXN), EC 1.4.3.5
   oxygen + pyridoxine 5'-phosphate => hydrogen peroxide + pyridoxal 5'-phosphate  (system)
   Genes: BP3251

4. pyridoxamine kinase;pyridoxal kinase (PYRAMKIN-RXN), EC 2.7.1.35
   ATP + pyridoxamine => ADP + H+ + pyridoxamine 5'-phosphate  (system)
   Genes: BP1321

5. pyridoxiamine 5'- phosphate oxidase;pyridoxamine 5'-phosphate oxidase;pyridoxine-5'-phosphate oxidase (PMPOXI-RXN), EC 1.4.3.5
   oxygen + pyridoxamine 5'-phosphate + H2O => ammonium + hydrogen peroxide + pyridoxal 5'-phosphate  (system)
   Genes: BP3251

Genes: BP1321, BP3251